Thiamine metabolism in Parabacteroides merdae ATCC 43184
Subsystem of AGORA2 Parabacteroides merdae ATCC 43184, a genome-scale metabolic model of Parabacteroides merdae ATCC 43184, version 2.01. It holds 9 reactions and 8 genes.
Reactions are grouped by the subsystem they have in other AGORA2 strains.

1. 4-amino-5-hydroxymethyl-2-methylpyrimidine synthetase (AHMMPS)
   5-amino-1-(5-phospho-D-ribosyl)imidazole + H2O => 4-Amino-5-hydroxymethyl-2-methylpyrimidine + glycolaldehyde + 0.5 O2 + phosphate  (cytoplasm)
   Genes: 411477.4.peg.3594

2. hydroxymethylpyrimidine kinase (ATP) (HMPK1), EC 2.7.1.49
   4-Amino-5-hydroxymethyl-2-methylpyrimidine + ATP => 4-Amino-2-methyl-5-phosphomethylpyrimidine + ADP + H+  (cytoplasm)
   Genes: 411477.4.peg.3597

3. phosphomethylpyrimidine kinase (PMPK), EC 2.7.4.7
   4-Amino-2-methyl-5-phosphomethylpyrimidine + ATP => 2-Methyl-4-amino-5-hydroxymethylpyrimidine diphosphate + ADP  (cytoplasm)
   Genes: 411477.4.3597_18.peg

4. thiamine-phosphate diphosphorylase (TMPPP), EC 2.5.1.3
   2-Methyl-4-amino-5-hydroxymethylpyrimidine diphosphate + 4-Methyl-5-(2-phosphoethyl)-thiazole + H+ => Diphosphate + Thiamin monophosphate  (cytoplasm)
   Genes: 411477.4.peg.3595

5. thiamine-phosphate kinase (TMPK), EC 2.7.4.16
   ATP + Thiamin monophosphate => ADP + Thiamine diphosphate  (cytoplasm)
   Genes: 411477.4.peg.2990

6. Thiamine-phosphate diphosphorylase (TMPPP_1)
   2-Methyl-4-amino-5-hydroxymethylpyrimidine diphosphate + 4-Methyl-5-[2-(phosphonooxy)ethyl]-1,3-thiazole-2-carboxylate + 2 H+ <=> CO2 + Diphosphate + Thiamin monophosphate  (cytoplasm)
   Genes: 411477.4.3595_5.peg

7. 4-amino-2-methyl-5-phosphomethylpyrimidine synthetase (AMPMS2)
   5-amino-1-(5-phospho-D-ribosyl)imidazole + H2O + NAD+ => 4-Amino-2-methyl-5-phosphomethylpyrimidine + 2 Formate + 3 H+ + NADH  (cytoplasm)
   Genes: 411477.4.peg.3594

8. 4-amino-2-methyl-5-phosphomethylpyrimidine synthetase (AMPMS3)
   5-amino-1-(5-phospho-D-ribosyl)imidazole + S-Adenosyl-L-methionine => 4-Amino-2-methyl-5-phosphomethylpyrimidine + carbon monoxide + 5-Deoxyadenosine + Formate + 2 H+ + L-methionine  (cytoplasm)
   Genes: 411477.4.3594_16.peg

9. Thiamin Pyrophosphokinase (Ec 2.7.6.2) (TMDPK)
   ATP + Thiamin => AMP + H+ + Thiamine diphosphate  (cytoplasm)
   Genes: 411477.4.peg.1743